One subsystem of AGORA2 Enterococcus faecium 1231410, a genome-scale metabolic model of Enterococcus faecium 1231410, version 2.01: 5 reactions and 7 genes.

1. L-Glutamate 5-Semialdehyde Dehydratase (Spontaneous)
   L-Glutamate 5-semialdehyde → 1-Pyrroline-5-carboxylate + H2O + H+  (cytosol)
   Rhea 28237; KEGG R03314; MetaNetX MNXR99897

2. Glycine Amidinotransferase, Cytosolic, EC 2.1.4.1
   L-arginine + Glycine ⇌ guanidinoacetic acid + Ornithine  (cytosol)
   Genes: EFTG_RS07515 or E6A31_RS07135
   MetaNetX MNXR100312

3. ornithine carbamoyltransferase, EC 2.1.3.3
   Carbamoyl phosphate + Ornithine ⇌ L-citrulline + H+ + phosphate  (cytosol)
   Genes: 565660.4.519_21.peg
   MetaNetX MNXR51003

4. L Citrulline N5 carbamoyldihydrolase
   L-citrulline + H2O + 2 H+ → CO2 + Ammonium + Ornithine  (cytosol)
   Genes: WP_002287105.1 or EFTG_RS19405

5. Ornithine Decarboxylase, EC 4.1.1.17
   H+ + Ornithine → CO2 + Putrescine  (cytosol)
   Genes: EFTG_RS09965 or lysA
   Rhea 22967; KEGG R00670; MetaNetX MNXR102209

Genes: WP_002287105.1, EFTG_RS19405, EFTG_RS07515, E6A31_RS07135, 565660.4.519_21.peg, EFTG_RS09965, lysA

Subsystem: Urea cycle